One subsystem of Gut microbiome atlas model msp_0104, a genome-scale metabolic model of Emergencia timonensis (metagenomic species pangenome msp_0104): 8 reactions.
The model file names no subsystems; reactions are grouped by the subsystem or pathway that their identifiers have in BiGG, VMH, KEGG or MetaCyc, so a group may be only a fragment of its pathway.

reaction | equation | compartment | EC | gene rule | PMID
Formate:NAD+ oxidoreductase | NAD + Formate => NADH + CO2 | cytosol | 1.2.1.2 | - | -
glycine synthase | NAD + Glycine + Tetrahydrofolate <=> NADH + CO2 + NH3 + 5-10-Methylenetetrahydrofolate | cytosol | 2.1.2.10 | - | -
(3R)-3-Hydroxybutanoyl-CoA hydro-lyase | (R)-3-Hydroxybutanoyl-CoA <=> H2O + Crotonyl-CoA | cytosol | 4.2.1.55 | - | -
D-Ribulose 1,5-bisphosphate carboxy-lyase (dimerizing) | O2 + D-Ribulose 1,5-bisphosphate => 2 H+ + 3-Phosphoglycerate + 2-Phosphoglycolate | cytosol | 4.1.1.39 | - | -
2-Phosphoglycolate phosphohydrolase | H2O + 2-Phosphoglycolate => Phosphate + H+ + Glycolate | cytosol | 3.1.3.18 | - | -
(S)-2-Hydroxy-acid:oxygen 2-oxidoreductase | O2 + Glycolate => H2O2 + Glyoxalate | cytosol | 1.1.3.15 | - | -
Glycolate:NAD+ oxidoreductase | NADH + Glyoxalate + H+ => NAD + Glycolate | cytosol | 1.1.1.26, 1.1.1.29 | - | -
L-Glutamate:ferredoxin oxidoreductase (transaminating) | 2-Oxoglutarate + L-Glutamine + 2 H+ + 2 Reducedferredoxin => 2 L-Glutamate + 2 Oxidizedferredoxin | cytosol | 1.4.7.1 | - | -

Subsystem: Glyoxylate and dicarboxylate metabolism